One subsystem of AGORA2 Escherichia coli DEC3E, a genome-scale metabolic model of Escherichia coli DEC3E, version 2.01: 3 reactions and 2 genes.

reaction | equation | compartment | EC | gene rule | PMID
3-Hydroxy-OPC4-CoA :NAD+ Oxidoreductase | 3-Hydroxy-OPC4-CoA + NAD+ <=> 3-Oxo-OPC4-CoA + H+ + NADH | cytosol | - | BC54_RS02610 or BC54_RS10215 | -
3-Hydroxy-OPC6-CoA:NAD+ Oxidoreductase | 3-Hydroxy-OPC6-CoA + NAD+ <=> 3-Oxo-OPC6-CoA + H+ + NADH | cytosol | - | BC54_RS02610 or BC54_RS10215 | -
3-Hydroxy-OPC8-CoA:NAD+ Oxidoreductase | 3-Hydroxy-OPC8-CoA + NAD+ <=> 3-Oxo-OPC8-CoA + H+ + NADH | cytosol | - | BC54_RS02610 or BC54_RS10215 | -

Genes: BC54_RS02610, BC54_RS10215

Subsystem: Fatty acid biosynthesis